One subsystem of Lactobacillus rhamnosus strain 541_LRHA (Tjmoutinho/Lactobacillus), a genome-scale metabolic model of Lacticaseibacillus rhamnosus: 9 reactions and 8 genes.
The model file names no subsystems; reactions are grouped by the subsystem or pathway that their identifiers have in BiGG, VMH, KEGG or MetaCyc, so a group may be only a fragment of its pathway.

- 2-Oxoglutarate + L-Tyrosine ⇌ L-Glutamate + p-hydroxyphenylpyruvate in the cytosol. L-Tyrosine:2-oxoglutarate aminotransferase (EC 2.6.1.1, 2.6.1.5, 2.6.1.57), encoded by (47715__SBML_DOTkSBML_DOT__peg_._2100 or 47715__SBML_DOTkSBML_DOT__peg_._57) or (47715__SBML_DOTkSBML_DOT__peg_._1573 or 47715__SBML_DOTkSBML_DOT__peg_._2072) or (47715__SBML_DOTkSBML_DOT__peg_._1473 or 47715__SBML_DOTkSBML_DOT__peg_._1484).
- ATP + CoA + Succinylbenzoate → PPi + AMP + H+ + Succinylbenzoyl-CoA in the cytosol. O-Succinylbenzoate:CoA ligase (AMP-forming) (EC 6.2.1.26), encoded by 47715__SBML_DOTkSBML_DOT__peg_._1830.
- H+ + Succinylbenzoyl-CoA → H2O + 1,4-Dihydroxy-2-naphthoyl-CoA in the cytosol. 4-(2-carboxyphenyl)-4-oxobutanoyl-CoA dehydratase (cyclizing) (EC 4.1.3.36), encoded by 47715__SBML_DOTkSBML_DOT__peg_._1829.
- 4-Hydroxybenzoate + Farnesylfarnesylgeraniol → PPi + H+ + 3-Octaprenyl-4-hydroxybenzoate in the cytosol. all-trans-octaprenyl-diphosphate:4-hydroxybenzoate 3-octaprenyltransferase (EC 2.5.1.-, 2.5.1.39), no gene assigned.
- H+ + 3-Octaprenyl-4-hydroxybenzoate → CO2 + 2-Octaprenylphenol in the cytosol. 3-octaprenyl-4-hydroxybenzoate carboxy-lyase (EC 4.1.1.-), no gene assigned.
- S-Adenosyl-L-methionine + 2-Octaprenyl-6-methoxy-1,4-benzoquinone → S-Adenosyl-homocysteine + H+ + 2-Octaprenyl-3-methyl-6-methoxy-1,4-benzoquinone in the cytosol. rxn03397_c (EC 2.1.1.201), no gene assigned.
- NADPH + O2 + H+ + 2-Octaprenyl-3-methyl-6-methoxy-1,4-benzoquinone → H2O + NADP + 2-Octaprenyl-3-methyl-5-hydroxy-6-methoxy-1,4-benzoquinone in the cytosol. 2-Octaprenyl-3-methyl-6-methoxy-1,4-benzoquinone ,NADPH2:oxygen oxidoreductase (EC 1.14.13.-), no gene assigned.
- S-Adenosyl-L-methionine + 2-Octaprenyl-3-methyl-5-hydroxy-6-methoxy-1,4-benzoquinone → S-Adenosyl-homocysteine + H+ + Ubiquinone-8 in the cytosol. 3-demethylubiquinone-9 3-o-methyltransferase (EC 2.1.1.64), no gene assigned.
- S-Adenosyl-L-methionine + 2-Octaprenyl-6-hydroxyphenol → S-Adenosyl-homocysteine + H+ + 2-Octaprenyl-6-methoxyphenol in the cytosol. S-adenosyl-L-methionine:3-(all-trans-octaprenyl)benzene-1,2-diol 2-O-methyltransferase (EC 2.1.1.222), no gene assigned.

Subsystem: Ubiquinone and other terpenoid-quinone biosynthesis